Energy Production and Conversion in an organism or community that the file does not name
Subsystem of SRR9220396.asm1 (Gibbons-Lab/2021_microbiome_course_data), a genome-scale metabolic model of an organism or community that the file does not name. It holds 5 reactions and 6 genes.
The model file names no subsystems; reactions are grouped by the subsystem or pathway that their identifiers have in BiGG, VMH, KEGG or MetaCyc, so a group may be only a fragment of its pathway.

1. Salicin 6-phosphate glucohydrolase (6PHBG2)
   H2O + Salicin 6-phosphate ⇌ 2-(Hydroxymethyl)phenol + Beta D glucose 6 phosphate  (cytosol)
   Genes: k141_20_15

2. Acetolactate synthase (ACLS_a), EC 2.2.1.6
   H+ + Pyruvate + Thiamine diphosphate → CO2 + Hydroxy ethyl Thiamin diphosphate  (cytosol)
   Genes: k141_192_55 and k141_192_56

3. Glyceraldehyde-3-phosphate dehydrogenase (GAPD_1)
   Glyceraldehyde 3-phosphate + NAD+ + Phosphate → 3-Phospho-D-glyceroyl phosphate + NADH + H+  (cytosol)
   Genes: k141_203_24

4. Phosphofructokinase (s7p) (PFK_4)
   ATP + Sedoheptulose 7-phosphate → ADP + Sedoheptulose 1,7-bisphosphate + H+  (cytosol)
   Genes: k141_58_2

5. Pyruvate:menaquinone oxidoreductase (POX3)
   H2O + Menaquinone 7 + Pyruvate → Acetate + CO2 + Menaquinol 7  (cytosol)
   Genes: k141_116_5